Cardiolipin Biosynthesis CL(i-15:0/i-18:0/i-22:0/i-22:0) (PW551666)

Organism: Mus musculus
Category: Metabolic
Propagated by homology from PW485437

Description:
Cardiolipin (CL) is an important component of the inner mitochondrial membrane where it constitutes about 20% of the total lipid composition. It is essential for the optimal function of numerous enzymes that are involved in mitochondrial energy metabolism (Wikipedia). Cardiolipin biosynthesis occurs mainly in the mitochondria, but there also exists an alternative synthesis route for CDP-diacylglycerol that takes place in the endoplasmic reticulum. This second route may supplement this pathway. All membrane-localized enzymes are coloured dark green in the image. First, dihydroxyacetone phosphate (or glycerone phosphate) from glycolysis is used by the cytosolic enzyme glycerol-3-phosphate dehydrogenase [NAD(+)] to synthesize sn-glycerol 3-phosphate. Second, the mitochondrial outer membrane enzyme glycerol-3-phosphate acyltransferase esterifies an acyl-group to the sn-1 position of sn-glycerol 3-phosphate to form 1-acyl-sn-glycerol 3-phosphate (lysophosphatidic acid or LPA). Third, the enzyme 1-acyl-sn-glycerol-3-phosphate acyltransferase converts LPA into phosphatidic acid (PA or 1,2-diacyl-sn-glycerol 3-phosphate) by esterifying an acyl-group to the sn-2 position of the glycerol backbone. PA is then transferred to the inner mitochondrial membrane to continue cardiolipin synthesis. Fourth, magnesium-dependent phosphatidate cytidylyltransferase catalyzes the conversion of PA into CDP-diacylglycerol. Fifth, CDP-diacylglycerol--glycerol-3-phosphate 3-phosphatidyltransferase synthesizes phosphatidylglycerophosphate (PGP). Sixth, phosphatidylglycerophosphatase and protein-tyrosine phosphatase dephosphorylates PGP to form phosphatidylglycerol (PG). Last, cardiolipin synthase catalyzes the synthesis of cardiolipin by transferring a phosphatidyl group from a second CDP-diacylglycerol to PG. It requires a divalent metal cation cofactor.

Reactions among these elements:
1. Dihydroxyacetone phosphate + NADH => Glycerol 3-phosphate + NAD; catalysed by Glycerol-3-phosphate dehydrogenase [NAD(+)], cytoplasmic (Gpd1)
2. Isopentadecanoyl-CoA + Glycerol 3-phosphate => Coenzyme A + LysoPA(i-15:0/0:0); catalysed by Glycerol-3-phosphate acyltransferase

Proteins:
Glycerol-3-phosphate dehydrogenase [NAD(+)], cytoplasmic (Gpd1, P13707); Glycerol-3-phosphate dehydrogenase [NAD(+)], cytoplasmic (Gpd1, Q5DTS5); 1-Acyl-sn-glycerol-3-phosphate acyltransferase epsilon (Agpat5, Q9D1E8); 1-acyl-sn-glycerol-3-phosphate acyltransferase epsilon (Agpat5, Q8CGN6); Phosphatidate cytidylyltransferase 2 (Cds2, Q99L43); Phosphatidate cytidylyltransferase 2 (Cds2, Q6NSU1); CDP-diacylglycerol--glycerol-3-phosphate 3-phosphatidyltransferase, mitochondrial (Pgs1, Q8BHF7); CDP-diacylglycerol--glycerol-3-phosphate 3-phosphatidyltransferase, mitochondrial (Pgs1, Q8R4R7); Phosphatidylglycerophosphatase and protein-tyrosine phosphatase 1 (Ptpmt1, Q66GT5); Phosphatidylglycerophosphatase and protein-tyrosine phosphatase 1 (Ptpmt1, Q9D622); Glycerol-3-phosphate acyltransferase; Cardiolipin synthase

Genes in the diagram:
Gpam, Crls1

Metabolites:
CDP-DG(i-15:0/i-18:0); CDP-DG(i-22:0/i-22:0); Coenzyme A; Cytidine monophosphate; Cytidine triphosphate; Dihydroxyacetone phosphate; Glycerol 3-phosphate; Hydrogen Ion; Isooctadecanoyl-CoA; Isopentadecanoyl-CoA; LysoPA(i-15:0/0:0); NAD; NADH; PG(16:0/16:0); Phosphate; Pyrophosphate; Water